Achromobacter xylosoxidans GCA_001276005.1 (cristalzucsd/Achromobacter_xylosoxidans): Oxidative Phosphorylation
Organism: Achromobacter xylosoxidans
31 reactions and 73 genes.
The model file names no subsystems; reactions are grouped by the subsystem or pathway that their identifiers have in BiGG, VMH, KEGG or MetaCyc, so a group may be only a fragment of its pathway.

- Glycerol 3-phosphate + Ubiquinone-8 => Dihydroxyacetone phosphate + Ubiquinol-8 in the cytoplasm. Glycerol-3-phosphate dehydrogenase (ubiquinone-8), encoded by G_KOQ25966__46__1 [KOQ25966.1] or G_KOQ20049__46__1 [KOQ20049.1].
- H+ + Oxidized thioredoxin + NADPH => NADP+ + Reduced thioredoxin in the cytoplasm. Thioredoxin reductase (NADPH) (EC 1.8.1.9, 1.6.4.5), encoded by G_KOQ20450__46__1 [KOQ20450.1] or G_KOQ26096__46__1 [KOQ26096.1] or G_KOQ25948__46__1 [KOQ25948.1] or G_KOQ26344__46__1 [KOQ26344.1].
- H+ + Ubiquinone-8 + NADH => NAD+ + Ubiquinol-8 in the cytoplasm. NADH dehydrogenase (ubiquinone-8 ), encoded by G_KOQ28658__46__1 [KOQ28658.1] or (G_KOQ30264__46__1 [KOQ30264.1] and G_KOQ30265__46__1 [KOQ30265.1] and G_KOQ30266__46__1 [KOQ30266.1] and G_KOQ30267__46__1 [KOQ30267.1] and G_KOQ30268__46__1 [KOQ30268.1] and G_KOQ30269__46__1 [KOQ30269.1] and G_KOQ30270__46__1 [KOQ30270.1] and G_KOQ30271__46__1 [KOQ30271.1] and G_KOQ30272__46__1 [KOQ30272.1] and G_KOQ30273__46__1 [KOQ30273.1] and G_KOQ30274__46__1 [KOQ30274.1] and G_KOQ30275__46__1 [KOQ30275.1] and G_KOQ30276__46__1 [KOQ30276.1]).
- 2 H+ [periplasm] + NADP+ [cytoplasm] + NADH [cytoplasm] => 2 H+ [cytoplasm] + NAD+ [cytoplasm] + NADPH [cytoplasm]. NAD(P) transhydrogenase (periplasm) (EC 1.6.1.1), encoded by G_KOQ26534__46__1 [KOQ26534.1] and G_KOQ26532__46__1 [KOQ26532.1].
- 4 H+ [periplasm] + ADP [cytoplasm] + Phosphate [cytoplasm] <=> 3 H+ [cytoplasm] + ATP [cytoplasm] + H2O [cytoplasm]. ATP synthase (four protons for one ATP) (periplasm) (EC 3.6.3.14), encoded by G_KOQ28495__46__1 [KOQ28495.1] and G_KOQ28495__46__1 [KOQ28495.1] and G_KOQ28495__46__1 [KOQ28495.1] and G_KOQ28498__46__1 [KOQ28498.1] and G_KOQ28499__46__1 [KOQ28499.1] and G_KOQ28499__46__1 [KOQ28499.1] and (G_KOQ28501__46__1 [KOQ28501.1] or G_KOQ28501__46__1 [KOQ28501.1]) and G_KOQ28502__46__1 [KOQ28502.1].
- H2O [periplasm] + D-Glucose [periplasm] + Ubiquinone-8 [cytoplasm] => H+ [periplasm] + D-Gluconate [periplasm] + Ubiquinol-8 [cytoplasm]. Glucose dehydrogenase (ubiquinone-8 as acceptor) (periplasm), encoded by G_KOQ23330__46__1 [KOQ23330.1].
- 2 H+ [cytoplasm] + 0.5 O2 [cytoplasm] + Ubiquinol-8 [cytoplasm] => 2 H+ [periplasm] + H2O [cytoplasm] + Ubiquinone-8 [cytoplasm]. Cytochrome oxidase bd (ubiquinol-8: 2 protons) (periplasm), encoded by (G_KOQ28351__46__1 [KOQ28351.1] or G_KOQ22175__46__1 [KOQ22175.1] or G_KOQ30798__46__1 [KOQ30798.1]) and (G_KOQ28350__46__1 [KOQ28350.1] or G_KOQ22176__46__1 [KOQ22176.1] or G_KOQ30799__46__1 [KOQ30799.1]) and G_KOQ30800__46__1 [KOQ30800.1].
- Ubiquinone-8 + L-Lactate => Ubiquinol-8 + Pyruvate in the cytoplasm. L-Lactate dehydrogenase (ubiquinone) (EC 1.1.2.3), encoded by G_KOQ29016__46__1 [KOQ29016.1] or G_KOQ24150__46__1 [KOQ24150.1] or G_KOQ17443__46__1 [KOQ17443.1] or G_KOQ27951__46__1 [KOQ27951.1] or G_KOQ30773__46__1 [KOQ30773.1].
- H2O + Ubiquinone-8 + Pyruvate => Acetate + Ubiquinol-8 + CO2 in the cytoplasm. Pyruvate oxidase, encoded by G_KOQ24933__46__1 [KOQ24933.1].
- H+ + Ubiquinone-8 + NADPH => Ubiquinol-8 + NADP+ in the cytoplasm. NADPH Quinone Reductase (Ubiquinone-8), encoded by G_KOQ30274__46__1 [KOQ30274.1] or G_KOQ26328__46__1 [KOQ26328.1] or G_KOQ30276__46__1 [KOQ30276.1] or G_KOQ30275__46__1 [KOQ30275.1].
- ATP + Diphosphate => Inorganic triphosphate + ADP in the cytoplasm. Polyphosphate kinase, encoded by G_KOQ20846__46__1 [KOQ20846.1].
- Phosphate + ATP => ADP + Diphosphate in the cytoplasm. Polyphosphate kinase, encoded by G_KOQ20846__46__1 [KOQ20846.1].
- Ubiquinone-8 + D-Lactate => Ubiquinol-8 + Pyruvate in the cytoplasm. D-lactate dehydrogenase, encoded by G_KOQ28758__46__1 [KOQ28758.1].
- 2 O2 + Ubiquinol-8 => 2 H+ + 2 Superoxide anion + Ubiquinone-8 in the cytoplasm. Quinol monooxygenase (Ubiquinol-8), no gene assigned.
- 2 H+ [cytoplasm] + Ubiquinone-8 [cytoplasm] + Hydrogen [cytoplasm] => 2 H+ [periplasm] + Ubiquinol-8 [cytoplasm]. Hydrogenase (ubiquinone-8: 2 protons) (periplasm), encoded by G_KOQ30264__46__1 [KOQ30264.1] or G_KOQ30264__46__1 [KOQ30264.1].
- 4 H+ [cytoplasm] + 0.5 O2 [cytoplasm] + Ubiquinol-8 [cytoplasm] => 4 H+ [periplasm] + H2O [cytoplasm] + Ubiquinone-8 [cytoplasm]. Cytochrome oxidase bo3 (ubiquinol-8: 4 protons) (periplasm), encoded by (G_KOQ23008__46__1 [KOQ23008.1] or G_KOQ25173__46__1 [KOQ25173.1]) and (G_KOQ23007__46__1 [KOQ23007.1] or G_KOQ23007__46__1 [KOQ23007.1] or G_KOQ25188__46__1 [KOQ25188.1]) and (G_KOQ23009__46__1 [KOQ23009.1] or G_KOQ25174__46__1 [KOQ25174.1]) and (G_KOQ25175__46__1 [KOQ25175.1] or G_KOQ23010__46__1 [KOQ23010.1]).
- 4 H+ [cytoplasm] + Ubiquinone-8 [cytoplasm] + NADH [cytoplasm] => 3 H+ [periplasm] + NAD+ [cytoplasm] + Ubiquinol-8 [cytoplasm]. NADH dehydrogenase (ubiquinone-8 & 3 protons) (periplasm) (EC 1.6.5.3), encoded by G_KOQ23462__46__1 [KOQ23462.1].
- Crotonobetaine + ATP + CoA => ADP + Phosphate + Crotonobetainyl-CoA in the cytoplasm. Crotonobetaine-CoA Ligase, encoded by G_KOQ28112__46__1 [KOQ28112.1].
- L-Carnitinyl-CoA <=> H2O + Crotonobetainyl-CoA in the cytoplasm. Carnityl-CoA dehydratse (EC 4.2.1.149), encoded by G_KOQ27780__46__1 [KOQ27780.1].
- ATP + D-Carnitine + CoA => ADP + Phosphate + D-carnitinyl-CoA in the cytoplasm. D-Carnitine-CoA Ligase, encoded by G_KOQ28112__46__1 [KOQ28112.1].
- L-Carnitinyl-CoA <=> D-carnitinyl-CoA in the cytoplasm. Carnitine-CoA racemase (EC 5.1.1), encoded by G_KOQ27780__46__1 [KOQ27780.1].
- ATP + L-Carnitine + CoA => ADP + Phosphate + L-Carnitinyl-CoA in the cytoplasm. Carnitine-CoA Ligase, encoded by G_KOQ28112__46__1 [KOQ28112.1].
- 2 H+ [cytoplasm] + Formate [periplasm] + Ubiquinone-8 [cytoplasm] => H+ [periplasm] + Ubiquinol-8 [cytoplasm] + CO2 [periplasm]. Formate dehydrogenase (quinone-8) (periplasm), encoded by G_KOQ27494__46__1 [KOQ27494.1] and (G_KOQ27495__46__1 [KOQ27495.1] or G_KOQ27495__46__1 [KOQ27495.1]) and G_KOQ27496__46__1 [KOQ27496.1].
- Ubiquinone-8 + Succinate => Ubiquinol-8 + Fumarate in the cytoplasm. Succinate dehydrogenase (irreversible), encoded by G_KOQ23769__46__1 [KOQ23769.1] and G_KOQ23768__46__1 [KOQ23768.1] and G_KOQ23771__46__1 [KOQ23771.1] and G_KOQ23770__46__1 [KOQ23770.1] and G_KOQ23778__46__1 [KOQ23778.1] and G_KOQ23249__46__1 [KOQ23249.1].
- NAD+ + NADPH => NADP+ + NADH in the cytoplasm. NAD transhydrogenase (EC 1.6.1.3, 1.6.1.2, 1.6.1.1), encoded by G_KOQ26534__46__1 [KOQ26534.1] and G_KOQ26533__46__1 [KOQ26533.1] and G_KOQ26532__46__1 [KOQ26532.1].
- 5 H+ + 3 NADH + Nitrite => 3 NAD+ + Ammonium + 2 H2O in the cytoplasm. Nitrite Reductase (NADH) (EC 1.7.1.4, 1.7.1.15), encoded by G_KOQ21038__46__1 [KOQ21038.1] and G_KOQ21037__46__1 [KOQ21037.1].
- Glycerol 3-phosphate + 2-Demethylmenaquinone 8 => Dihydroxyacetone phosphate + 2-Demethylmenaquinol 8 in the cytoplasm. Glycerol-3-phosphate dehydrogenase (demethylmenaquinone-8) (EC 1.1.99.5), encoded by G_KOQ30809__46__1 [KOQ30809.1].
- 2-Demethylmenaquinol 8 + Dimethyl sulfoxide => 2-Demethylmenaquinone 8 + H2O + Dimethyl sulfide in the cytoplasm. Dimethyl sulfoxide reductase (Demethylmenaquinol 8), encoded by G_KOQ26453__46__1 [KOQ26453.1] and G_KOQ26454__46__1 [KOQ26454.1] and G_KOQ26471__46__1 [KOQ26471.1].
- 2 H+ [cytoplasm] + 2-Demethylmenaquinone 8 [cytoplasm] + Hydrogen [cytoplasm] => 2 H+ [periplasm] + 2-Demethylmenaquinol 8 [cytoplasm]. Hydrogenase (Demethylmenaquinone-8: 2 protons) (periplasm) (EC 1.18.99.1), encoded by G_KOQ26453__46__1 [KOQ26453.1].
- H+ [periplasm] + Trimethylamine N-oxide [periplasm] + 2-Demethylmenaquinol 8 [cytoplasm] => H2O [periplasm] + Trimethylamine [periplasm] + 2-Demethylmenaquinone 8 [cytoplasm]. Trimethylamine N-oxide reductase (demethylmenaquinol 8) (periplasm), encoded by G_KOQ26451__46__1 [KOQ26451.1] and G_KOQ26450__46__1 [KOQ26450.1].
- Dimethyl sulfoxide [periplasm] + 2-Demethylmenaquinol 8 [cytoplasm] => H2O [periplasm] + Dimethyl sulfide [periplasm] + 2-Demethylmenaquinone 8 [cytoplasm]. Dimethyl sulfoxide reductase (Demethylmenaquinol 8) (periplasm), encoded by G_KOQ26450__46__1 [KOQ26450.1] and G_KOQ26451__46__1 [KOQ26451.1].

Genes: G_KOQ25966__46__1, G_KOQ20049__46__1, G_KOQ24933__46__1, G_KOQ30809__46__1, G_KOQ27780__46__1, G_KOQ20450__46__1, G_KOQ26096__46__1, G_KOQ25948__46__1, G_KOQ26344__46__1, G_KOQ28658__46__1, G_KOQ30264__46__1, G_KOQ30265__46__1, G_KOQ30266__46__1, G_KOQ30267__46__1, G_KOQ30268__46__1, G_KOQ30269__46__1, G_KOQ30270__46__1, G_KOQ30271__46__1, G_KOQ30272__46__1, G_KOQ30273__46__1, G_KOQ30274__46__1, G_KOQ30275__46__1, G_KOQ30276__46__1, G_KOQ26453__46__1, G_KOQ26454__46__1, G_KOQ26471__46__1, G_KOQ26534__46__1, G_KOQ26532__46__1, G_KOQ28495__46__1, G_KOQ28498__46__1, G_KOQ28499__46__1, G_KOQ28501__46__1, G_KOQ28502__46__1, G_KOQ23330__46__1, G_KOQ28351__46__1, G_KOQ22175__46__1, G_KOQ30798__46__1, G_KOQ28350__46__1, G_KOQ22176__46__1, G_KOQ30799__46__1, G_KOQ30800__46__1, G_KOQ29016__46__1, G_KOQ24150__46__1, G_KOQ17443__46__1, G_KOQ27951__46__1, G_KOQ30773__46__1, G_KOQ26328__46__1, G_KOQ20846__46__1, G_KOQ28758__46__1, G_KOQ23008__46__1, G_KOQ25173__46__1, G_KOQ23007__46__1, G_KOQ25188__46__1, G_KOQ23009__46__1, G_KOQ25174__46__1, G_KOQ25175__46__1, G_KOQ23010__46__1, G_KOQ23462__46__1, G_KOQ28112__46__1, G_KOQ27494__46__1, G_KOQ27495__46__1, G_KOQ27496__46__1, G_KOQ23769__46__1, G_KOQ23768__46__1, G_KOQ23771__46__1, G_KOQ23770__46__1, G_KOQ23778__46__1, G_KOQ23249__46__1, G_KOQ26533__46__1, G_KOQ21038__46__1, G_KOQ21037__46__1, G_KOQ26451__46__1, G_KOQ26450__46__1